One subsystem of Lreu_draft_3_refined_part02 (Lactobacillus_reuteri_MM41A_GEM), a genome-scale metabolic model of Limosilactobacillus reuteri: 19 reactions and 23 genes.
The model file names no subsystems; reactions are grouped by the subsystem or pathway that their identifiers have in BiGG, VMH, KEGG or MetaCyc, so a group may be only a fragment of its pathway.

- L-Alanine + ATP + TRNA(Ala) → L-Alanyl-tRNA(Ala) + AMP + Diphosphate in the cytosol. Alanyl-tRNA synthetase (EC 6.1.1.7), encoded by MBLCLPDI_00583.
- L-Arginine + ATP + TRNA(Arg) → AMP + L-Arginyl-tRNA(Arg) + Diphosphate in the cytosol. Arginyl-tRNA synthetase (EC 6.1.1.19), encoded by MBLCLPDI_01405.
- L-Asparagine + ATP + TRNA Asn C10H17O10PR2 → AMP + L-Asparaginyl-tRNA(Asn) + Diphosphate in the cytosol. Asparaginyl-tRNA synthetase (EC 6.1.1.22), encoded by MBLCLPDI_02051.
- L-Aspartate + ATP + TRNA(Asp) → AMP + L-Aspartyl-tRNA(Asp) + Diphosphate in the cytosol. Aspartyl-tRNA synthetase (EC 6.1.1.12, 6.1.1.23), encoded by MBLCLPDI_00812.
- ATP + L-Cysteine + TRNA(Cys) → AMP + L-Cysteinyl-tRNA(Cys) + Diphosphate in the cytosol. Cysteinyl-tRNA synthetase (EC 6.1.1.15, 6.1.1.16), encoded by MBLCLPDI_00330.
- ATP + Glycine + TRNA(Gly) → AMP + Glycyl-tRNA(Gly) + Diphosphate in the cytosol. Glycyl-tRNA synthetase (EC 6.1.1.14), encoded by MBLCLPDI_00828 and MBLCLPDI_00829.
- ATP + L-Histidine + TRNA(His) → AMP + L-Histidyl-tRNA(His) + Diphosphate in the cytosol. Histidyl-tRNA synthetase (EC 6.1.1.21), encoded by MBLCLPDI_02010 or LLMG_RS06580_missing or MBLCLPDI_02010 or MBLCLPDI_01990.
- ATP + L-Isoleucine + TRNA(Ile) → AMP + L-Isoleucyl-tRNA(Ile) + Diphosphate in the cytosol. Isoleucyl-tRNA synthetase (EC 6.1.1.5), encoded by MBLCLPDI_00680.
- ATP + L-Leucine + TRNA(Leu) → AMP + L-Leucyl-tRNA(Leu) + Diphosphate in the cytosol. Leucyl-tRNA synthetase (EC 6.1.1.4), encoded by MBLCLPDI_01432.
- ATP + L-Lysine + TRNA(Lys) → AMP + L-Lysine-tRNA (Lys) + Diphosphate in the cytosol. Lysyl-tRNA synthetase (EC 6.1.1.6), encoded by MBLCLPDI_00289.
- ATP + L-Methionine + TRNA(Met) → AMP + L-Methionyl-tRNA (Met) + Diphosphate in the cytosol. Methionyl-tRNA synthetase (EC 6.1.1.10), encoded by MBLCLPDI_00228.
- 10-Formyltetrahydrofolate + L-Methionyl-tRNA (Met) → N-Formylmethionyl-tRNA + 5,6,7,8-Tetrahydrofolate in the cytosol. Methionyl tRNA formyltransferase (EC 2.1.2.9), encoded by MBLCLPDI_01304.
- ATP + L-Phenylalanine + TRNA(Phe) → AMP + L-Phenylalanyl-tRNA(Phe) + Diphosphate in the cytosol. Phenylalanyl-tRNA synthetase (EC 6.1.1.20), encoded by MBLCLPDI_01352 and MBLCLPDI_01353.
- ATP + L-Proline + TRNA(Pro) → AMP + H+ + Diphosphate + L-Prolyl-tRNA(Pro) in the cytosol. Prolyl tRNA synthetase (EC 6.1.1.15), encoded by MBLCLPDI_00778.
- ATP + L-Serine + TRNA(Ser) → AMP + Diphosphate + L-Seryl-tRNA(Ser) in the cytosol. Seryl-tRNA synthetase (EC 6.1.1.11), encoded by MBLCLPDI_00103.
- ATP + L-Threonine + TRNA(Thr) → AMP + Diphosphate + L-Threonyl-tRNA(Thr) in the cytosol. Threonyl-tRNA synthetase (EC 6.1.1.3), encoded by MBLCLPDI_02025.
- ATP + TRNA(Trp) + L-Tryptophan → AMP + Diphosphate + L-Tryptophanyl-tRNA(Trp) in the cytosol. Tryptophanyl-tRNA synthetase (EC 6.1.1.2), encoded by MBLCLPDI_00221.
- ATP + TRNA(Tyr) + L-Tyrosine → AMP + Diphosphate + L-Tyrosyl-tRNA(Tyr) in the cytosol. Tyrosyl-tRNA synthetase (EC 6.1.1.1), encoded by MBLCLPDI_00154.
- ATP + TRNA(Val) + L-Valine → AMP + Diphosphate + L-Valyl-tRNA(Val) in the cytosol. Valyl-tRNA synthetase (EC 6.1.1.9), encoded by MBLCLPDI_00554.

Subsystem: tRNA charging